O-Antigen nucleotide sugar biosynthesis - Helicobacter pylori OK113
KEGG pathway hpyo00541
Organism: Helicobacter pylori OK113 (Prokaryotes > Bacteria > Campylobacterota > Helicobacter)
Projected from a reference pathway through KEGG orthologs, so not all of it need apply to this organism.
Class: Metabolism > Glycan biosynthesis and metabolism

## Reactions
- UDP-N-acetyl-alpha-D-glucosamine => UDP-2-acetamido-2,6-dideoxy-beta-L-arabino-hexos-4-ulose. UDP-N-acetyl-alpha-D-glucosamine <=> UDP-2-acetamido-2,6-dideoxy-beta-L-arabino-hexos-4-ulose + H2O (R09697, EC 4.2.1.115). Catalysed by UDP-N-acetylglucosamine 4,6-dehydratase: flmA (HPOK113_0853).
- UDP-N-acetyl-2-amino-2-deoxy-D-glucuronate => UDP-2-acetamido-2-deoxy-alpha-D-ribo-hex-3-uluronate. UDP-N-acetyl-2-amino-2-deoxy-D-glucuronate + NAD+ <=> UDP-2-acetamido-2-deoxy-alpha-D-ribo-hex-3-uluronate + NADH + H+ (R10140, EC 1.1.1.335). Catalysed by UDP-N-acetyl-2-amino-2-deoxyglucuronate dehydrogenase: wbpB (HPOK113_0689).
- N-Acetyl-alpha-D-glucosamine 1-phosphate => UDP-N-acetyl-alpha-D-glucosamine. UTP + N-Acetyl-alpha-D-glucosamine 1-phosphate <=> Diphosphate + UDP-N-acetyl-alpha-D-glucosamine (R00416, EC 2.7.7.23). Catalysed by bifunctional UDP-N-acetylglucosamine pyrophosphorylase / glucosamine-1-phosphate N-acetyltransferase: glmU (HPOK113_0694).

## Other genes on the map
- HPOK113_1050: spore coat polysaccharide biosynthesis protein

## Modules complete in this genome
- CMP-KDO biosynthesis, ribulose-5P => CMP-KDO (M00063)
- ADP-LDmanHep biosynthesis, sedoheptulose-7P => ADP-LDmanHep (M00064)
- GDP-L-Fuc biosynthesis, GDP-Man => GDP-L-Fuc (M01016)
